Carbon fixation in photosynthetic organisms in Orientia tsutsugamushi (strain Boryong)
Subsystem of Path2Models BMID000000140791, a genome-scale metabolic model of Orientia tsutsugamushi (strain Boryong). It holds 10 reactions and 7 genes.
The model assigns no subsystems; reactions are grouped by the KEGG pathway of their KEGG reaction, so a group may be only a fragment of its pathway. Arrows are two-way because the pipeline did not curate directions.

1. D-glyceraldehyde-3-phosphate:NAD+ oxidoreductase (phosphorylating), EC 1.2.1.12, 1.2.1.13, 1.2.1.59
   H(+) + NADH(2-) + 3-phosphonato-D-glyceroyl phosphate(4-) <=> D-glyceraldehyde 3-phosphate + NAD(+) + phosphate  (intracellular)
   Genes: OTBS_0952

2. D-glyceraldehyde-3-phosphate aldose-ketose-isomerase, EC 5.3.1.1
   glycerone phosphate <=> D-glyceraldehyde 3-phosphate  (intracellular)
   Genes: OTBS_0140

3. D-glyceraldehyde-3-phosphate:NADP+ oxidoreductase (phosphorylating), EC 1.2.1.13, 1.2.1.59
   H(+) + 3-phosphonato-D-glyceroyl phosphate(4-) + NADPH <=> NADP(+) + D-glyceraldehyde 3-phosphate + phosphate  (intracellular)
   Genes: OTBS_0952

4. (S)-malate:NADP+ oxidoreductase, EC 1.1.1.299, 1.1.1.82
   H(+) + oxaloacetate + NADPH <=> NADP(+) + (S)-malate  (intracellular)
   Genes: OTBS_1845

5. (S)-malate:NAD+ oxidoreductase, EC 1.1.1.299, 1.1.1.37, 1.1.1.38
   H(+) + NADH(2-) + oxaloacetate <=> NAD(+) + (S)-malate  (intracellular)
   Genes: OTBS_1845

6. ATP:3-phospho-D-glycerate 1-phosphotransferase, EC 2.7.2.3
   3-phosphonato-D-glyceroyl phosphate(4-) + ADP <=> 3-phospho-D-glycerate + ATP  (intracellular)
   Genes: OTBS_0951

7. L-Aspartate:2-oxoglutarate aminotransferase, EC 2.6.1.1
   oxaloacetate + L-glutamate <=> 2-oxoglutarate + L-aspartate(1-)  (intracellular)
   Genes: OTBS_1766

8. L-Alanine:2-oxoglutarate aminotransferase, EC 2.6.1.2
   pyruvate + L-glutamate <=> 2-oxoglutarate + L-alanine zwitterion  (intracellular)
   Genes: OTBS_1766

9. ATP:pyruvate,phosphate phosphotransferase, EC 2.7.9.1
   pyruvate + ATP + phosphate <=> H(+) + diphosphate(3-) + AMP + phosphoenolpyruvate  (intracellular)
   Genes: OTBS_0767

10. D-ribose-5-phosphate aldose-ketose-isomerase, EC 5.3.1.20, 5.3.1.6
   D-ribulose 5-phosphate(2-) <=> D-ribose 5-phosphate  (intracellular)
   Genes: OTBS_0684

Genes: OTBS_0952, OTBS_0140, OTBS_0951, OTBS_1845, OTBS_1766, OTBS_0767, OTBS_0684